Cardiolipin Biosynthesis CL(18:2(9Z,12Z)/20:2(11Z,14Z)/20:3(11Z,14Z,17Z)/14:0) (SMP0218031)

Organism: Homo sapiens
Category: Metabolite Pathway / Metabolic

Summary
Cardiolipin (CL) is an important component of the inner mitochondrial membrane where it constitutes about 20% of the total lipid composition. It is essential for the optimal function of numerous enzymes that are involved in mitochondrial energy metabolism (Wikipedia). Cardiolipin biosynthesis occurs mainly in the mitochondria, but there also exists an alternative synthesis route for CDP-diacylglycerol that takes place in the endoplasmic reticulum. This second route may supplement this pathway. All membrane-localized enzymes are coloured dark green in the image. First, dihydroxyacetone phosphate (or glycerone phosphate) from glycolysis is used by the cytosolic enzyme glycerol-3-phosphate dehydrogenase [NAD(+)] to synthesize sn-glycerol 3-phosphate. Second, the mitochondrial outer membrane enzyme glycerol-3-phosphate acyltransferase esterifies an acyl-group to the sn-1 position of sn-glycerol 3-phosphate to form 1-acyl-sn-glycerol 3-phosphate (lysophosphatidic acid or LPA). Third, the enzyme 1-acyl-sn-glycerol-3-phosphate acyltransferase converts LPA into phosphatidic acid (PA or 1,2-diacyl-sn-glycerol 3-phosphate) by esterifying an acyl-group to the sn-2 position of the glycerol backbone. PA is then transferred to the inner mitochondrial membrane to continue cardiolipin synthesis. Fourth, magnesium-dependent phosphatidate cytidylyltransferase catalyzes the conversion of PA into CDP-diacylglycerol. Fifth, CDP-diacylglycerol--glycerol-3-phosphate 3-phosphatidyltransferase synthesizes phosphatidylglycerophosphate (PGP). Sixth, phosphatidylglycerophosphatase and protein-tyrosine phosphatase dephosphorylates PGP to form phosphatidylglycerol (PG). Last, cardiolipin synthase catalyzes the synthesis of cardiolipin by transferring a phosphatidyl group from a second CDP-diacylglycerol to PG. It requires a divalent metal cation cofactor.

References
PMID 16678169, PMID 21173190, PMID 22409430, PMID 16460752, PMID 24549054, PMID 7772607, PMID 14702039, PMID 17974005